One subsystem of B_wexlerae (DriesClose/Validation-PaRMMoSaHN), a genome-scale metabolic model of an organism or community that the file does not name: 21 reactions and 7 genes.

1. Ethanol:NAD+ oxidoreductase, EC 1.1.1.1
   NAD + Ethanol ⇌ H+ + NADH + Acetaldehyde  (cytosol)
   Genes: KMAKEL_11665

2. Glycerol:NAD+ oxidoreductase, EC 1.1.1.1
   NAD + Glycerol ⇌ H+ + NADH + D-Glyceraldehyde  (cytosol)
   Genes: KMAKEL_11665 or KMAKEL_16290

3. L-Leucine:2-oxoglutarate aminotransferase, EC 2.6.1.42
   2-Oxoglutarate + L-Leucine ⇌ L-Glutamate + 4MOP  (cytosol)
   Genes: KMAKEL_03075

4. L-Valine:2-oxoglutarate aminotransferase, EC 2.6.1.42
   2-Oxoglutarate + L-Valine ⇌ L-Glutamate + 3-Methyl-2-oxobutanoate  (cytosol)
   Genes: KMAKEL_03075

5. L-Isoleucine:2-oxoglutarate aminotransferase, EC 2.6.1.42
   2-Oxoglutarate + L-Isoleucine ⇌ L-Glutamate + 3MOP  (cytosol)
   Genes: KMAKEL_03075

6. (3S)-3-Methyl-2-oxopentanoate carboxy-lyase, EC 4.1.1.72
   H+ + 3MOP → CO2 + 2-Methylbutanal  (cytosol)

7. Retinol:NAD+ oxidoreductase, EC 1.1.1.1
   NAD + Retinol ⇌ H+ + NADH + Retinal  (cytosol)
   Genes: KMAKEL_11665

8. Propane-1,3-diol:NAD+ 1-oxidoreductase, EC 1.1.1.1
   H+ + NADH + Propanal ⇌ NAD + Optal  (cytosol)
   Genes: KMAKEL_02405 or KMAKEL_07150 or KMAKEL_11665 or KMAKEL_13690 or KMAKEL_18440

9. Phenylethylalcohol:NAD+ oxidoreductase, EC 1.1.1.1
   NAD + 2-phenylethanol ⇌ H+ + NADH + alpha-Tolualdehyde  (cytosol)
   Genes: KMAKEL_11665

10. 4-Hydroxyphenylethanol:NAD+ oxidoreductase, EC 1.1.1.1
   NAD + Tyrosol ⇌ H+ + NADH + 4-Hydroxyphenylacetaldehyde  (cytosol)
   Genes: KMAKEL_11665

11. rxn03282, EC 1.1.1.1
   NAD + 5beta-Cholestane-3alpha,7alpha,26-triol ⇌ H+ + NADH + 3alpha,7alpha-Dihydroxy-5beta-cholestan-26-al  (cytosol)
   Genes: KMAKEL_11665

12. 3,4-Dihydroxyphenylethyleneglycol:NAD+ oxidoreductase, EC 1.1.1.1
   NAD + 3,4-Dihydroxyphenylethyleneglycol ⇌ H+ + NADH + 3,4-Dihydroxymandelaldehyde  (cytosol)
   Genes: KMAKEL_11665

13. 3-Methylbutanol:NAD(P) oxidoreductase, EC 1.1.1.1
   NAD + Isoamyl alcohol ⇌ H+ + NADH + 3-Methylbutanal  (cytosol)
   Genes: KMAKEL_11665

14. 1-hydroxymethylnaphthalene:NAD+ oxidoreductase, EC 1.1.1.1
   NAD + 1-Naphthalenemethanol ⇌ H+ + NADH + 1-Naphthaldehyde  (cytosol)
   Genes: KMAKEL_11665

15. (2-naphthyl)methanol:NAD+ oxidoreductase, EC 1.1.1.1
   NAD + (2-Naphthyl)methanol ⇌ H+ + NADH + 2-Naphthaldehyde  (cytosol)
   Genes: KMAKEL_11665

16. Trichloroethanol:NAD+ oxidoreductase, EC 1.1.1.1
   H+ + NADH + Chloral hydrate → H2O + NAD + Trichloroethanol  (cytosol)
   Genes: KMAKEL_11665

17. alcophosphamide:NAD+ oxidoreductase, EC 1.1.1.1
   H+ + NADH + Aldophosphamide ⇌ NAD + Alcophosphamide  (cytosol)
   Genes: KMAKEL_11665

18. 2-phenyl-1,3-propanediol monocarbamate:NAD+ oxidoreductase, EC 1.1.1.1
   NAD + 2-Phenyl-1,3-propanediol monocarbamate ⇌ H+ + NADH + 3-Carbamoyl-2-phenylpropionaldehyde  (cytosol)
   Genes: KMAKEL_11665

19. 4-hydroxy-5-phenyltetrahydro-1,3-oxazin-2-one:NAD+ oxidoreductase, EC 1.1.1.1
   NAD + 4-Hydroxy-5-phenyltetrahydro-1,3-oxazin-2-one ⇌ H+ + NADH + 5-Phenyl-1,3-oxazinane-2,4-dione  (cytosol)
   Genes: KMAKEL_11665

20. trans-3-Chloro-2-propene-1-ol:NAD+ oxidoreductase, EC 1.1.1.1
   NAD + trans-3-Chloro-2-propene-1-ol ⇌ H+ + NADH + 3-Chloroallyl aldehyde  (cytosol)
   Genes: KMAKEL_11665

21. cis-3-Chloro-2-propene-1-ol:NAD+ oxidoreductase, EC 1.1.1.1
   NAD + cis-3-Chloro-2-propene-1-ol ⇌ H+ + NADH + cis-3-Chloroallyl aldehyde  (cytosol)
   Genes: KMAKEL_11665

Subsystem: L-valine degradation II